Fatty acid metabolism - Blautia sp. SC05B48
KEGG pathway blab01212
Organism: Blautia sp. SC05B48 (Prokaryotes > Bacteria > Clostridia > Blautia)
Derived from the reference map by orthology, which does not show that the pathway is active here.
Class: Pathway map

Fatty acid biosynthesis, elongation (module M00083, complete in this genome)
Step 1: Acetyl-[acyl-carrier protein] + Malonyl-[acyl-carrier protein] => Acetoacetyl-[acp]. Acetyl-[acyl-carrier protein] + Malonyl-[acyl-carrier protein] <=> Acetoacetyl-[acp] + CO2 + Acyl-carrier protein (R04355, EC 2.3.1.179). Catalysed by 3-oxoacyl-[acyl-carrier-protein] synthase II: fabF (EYS05_04200).
Step 2: Acetoacetyl-[acp] => (3R)-3-Hydroxybutanoyl-[acyl-carrier protein]. (3R)-3-Hydroxybutanoyl-[acyl-carrier protein] + NADP+ <=> Acetoacetyl-[acp] + NADPH + H+ (R04533, EC 1.1.1.100). Catalysed by 3-oxoacyl-[acyl-carrier protein] reductase: fabG (EYS05_04205), EYS05_05080, EYS05_13010.
Step 3: (3R)-3-Hydroxybutanoyl-[acyl-carrier protein] => But-2-enoyl-[acyl-carrier protein]. (3R)-3-Hydroxybutanoyl-[acyl-carrier protein] <=> But-2-enoyl-[acyl-carrier protein] + H2O (R04428, EC 4.2.1.59). Catalysed by 3-hydroxyacyl-[acyl-carrier-protein] dehydratase: fabZ (EYS05_04190).
Step 4: But-2-enoyl-[acyl-carrier protein] => Butyryl-[acp]. Butyryl-[acp] + NAD+ <=> But-2-enoyl-[acyl-carrier protein] + NADH + H+ (R04429, EC 1.3.1.9). Catalysed by enoyl-[acyl-carrier protein] reductase II: fabK (EYS05_04215).
Step 5: Butyryl-[acp] + Malonyl-[acyl-carrier protein] => 3-Oxohexanoyl-[acp]. Butyryl-[acp] + Malonyl-[acyl-carrier protein] <=> 3-Oxohexanoyl-[acp] + CO2 + Acyl-carrier protein (R04952, EC 2.3.1.179). Catalysed by 3-oxoacyl-[acyl-carrier-protein] synthase II: fabF.
Step 6: 3-Oxohexanoyl-[acp] => (3R)-3-Hydroxyhexanoyl-[acyl-carrier protein]. (3R)-3-Hydroxyhexanoyl-[acyl-carrier protein] + NADP+ <=> 3-Oxohexanoyl-[acp] + NADPH + H+ (R04953, EC 1.1.1.100). Catalysed by 3-oxoacyl-[acyl-carrier protein] reductase: fabG, EYS05_05080, EYS05_13010.
Step 7: (3R)-3-Hydroxyhexanoyl-[acyl-carrier protein] => trans-Hex-2-enoyl-[acp]. (3R)-3-Hydroxyhexanoyl-[acyl-carrier protein] <=> trans-Hex-2-enoyl-[acp] + H2O (R04954, EC 4.2.1.59). Catalysed by 3-hydroxyacyl-[acyl-carrier-protein] dehydratase: fabZ.
Step 8: trans-Hex-2-enoyl-[acp] => Hexanoyl-[acp]. Hexanoyl-[acp] + NAD+ <=> trans-Hex-2-enoyl-[acp] + NADH + H+ (R04955, EC 1.3.1.9). Catalysed by enoyl-[acyl-carrier protein] reductase II: fabK.
Step 9: Hexanoyl-[acp] + Malonyl-[acyl-carrier protein] => 3-Oxooctanoyl-[acp]. Hexanoyl-[acp] + Malonyl-[acyl-carrier protein] <=> 3-Oxooctanoyl-[acp] + CO2 + Acyl-carrier protein (R04957, EC 2.3.1.179). Catalysed by 3-oxoacyl-[acyl-carrier-protein] synthase II: fabF.
Step 10: 3-Oxooctanoyl-[acp] => (3R)-3-Hydroxyoctanoyl-[acyl-carrier protein]. (3R)-3-Hydroxyoctanoyl-[acyl-carrier protein] + NADP+ <=> 3-Oxooctanoyl-[acp] + NADPH + H+ (R04536, EC 1.1.1.100). Catalysed by 3-oxoacyl-[acyl-carrier protein] reductase: fabG, EYS05_05080, EYS05_13010.
Step 11: (3R)-3-Hydroxyoctanoyl-[acyl-carrier protein] => trans-Oct-2-enoyl-[acp]. (3R)-3-Hydroxyoctanoyl-[acyl-carrier protein] <=> trans-Oct-2-enoyl-[acp] + H2O (R04537, EC 4.2.1.59). Catalysed by 3-hydroxyacyl-[acyl-carrier-protein] dehydratase: fabZ.
Step 12: trans-Oct-2-enoyl-[acp] => Octanoyl-[acp]. Octanoyl-[acp] + NAD+ <=> trans-Oct-2-enoyl-[acp] + NADH + H+ (R04958, EC 1.3.1.9). Catalysed by enoyl-[acyl-carrier protein] reductase II: fabK.
Step 13: Octanoyl-[acp] + Malonyl-[acyl-carrier protein] => 3-Oxodecanoyl-[acp]. Octanoyl-[acp] + Malonyl-[acyl-carrier protein] <=> 3-Oxodecanoyl-[acp] + CO2 + Acyl-carrier protein (R04960, EC 2.3.1.179). Catalysed by 3-oxoacyl-[acyl-carrier-protein] synthase II: fabF.
Step 14: 3-Oxodecanoyl-[acp] => (3R)-3-Hydroxydecanoyl-[acyl-carrier protein]. (3R)-3-Hydroxydecanoyl-[acyl-carrier protein] + NADP+ <=> 3-Oxodecanoyl-[acp] + NADPH (R04534, EC 1.1.1.100). Catalysed by 3-oxoacyl-[acyl-carrier protein] reductase: fabG, EYS05_05080, EYS05_13010.
Step 15: (3R)-3-Hydroxydecanoyl-[acyl-carrier protein] => trans-Dec-2-enoyl-[acp]. (3R)-3-Hydroxydecanoyl-[acyl-carrier protein] <=> trans-Dec-2-enoyl-[acp] + H2O (R04535, EC 4.2.1.59). Catalysed by 3-hydroxyacyl-[acyl-carrier-protein] dehydratase: fabZ.
Step 16: trans-Dec-2-enoyl-[acp] => Decanoyl-[acp]. Decanoyl-[acp] + NAD+ <=> trans-Dec-2-enoyl-[acp] + NADH + H+ (R04961, EC 1.3.1.9). Catalysed by enoyl-[acyl-carrier protein] reductase II: fabK.
Step 17: Decanoyl-[acp] + Malonyl-[acyl-carrier protein] => 3-Oxododecanoyl-[acp]. Decanoyl-[acp] + Malonyl-[acyl-carrier protein] <=> 3-Oxododecanoyl-[acp] + CO2 + Acyl-carrier protein (R04963, EC 2.3.1.179). Catalysed by 3-oxoacyl-[acyl-carrier-protein] synthase II: fabF.
Step 18: 3-Oxododecanoyl-[acp] => (3R)-3-Hydroxydodecanoyl-[acyl-carrier protein]. (3R)-3-Hydroxydodecanoyl-[acyl-carrier protein] + NADP+ <=> 3-Oxododecanoyl-[acp] + NADPH + H+ (R04964, EC 1.1.1.100). Catalysed by 3-oxoacyl-[acyl-carrier protein] reductase: fabG, EYS05_05080, EYS05_13010.
Step 19: (3R)-3-Hydroxydodecanoyl-[acyl-carrier protein] => trans-Dodec-2-enoyl-[acp]. (3R)-3-Hydroxydodecanoyl-[acyl-carrier protein] <=> trans-Dodec-2-enoyl-[acp] + H2O (R04965, EC 4.2.1.59). Catalysed by 3-hydroxyacyl-[acyl-carrier-protein] dehydratase: fabZ.
Step 20: trans-Dodec-2-enoyl-[acp] => Dodecanoyl-[acyl-carrier protein]. Dodecanoyl-[acyl-carrier protein] + NAD+ <=> trans-Dodec-2-enoyl-[acp] + NADH + H+ (R04724, EC 1.3.1.9). Catalysed by enoyl-[acyl-carrier protein] reductase II: fabK.
Step 21: Dodecanoyl-[acyl-carrier protein] + Malonyl-[acyl-carrier protein] => 3-Oxotetradecanoyl-[acp]. Dodecanoyl-[acyl-carrier protein] + Malonyl-[acyl-carrier protein] <=> 3-Oxotetradecanoyl-[acp] + CO2 + Acyl-carrier protein (R04726, EC 2.3.1.179). Catalysed by 3-oxoacyl-[acyl-carrier-protein] synthase II: fabF.
Step 22: 3-Oxotetradecanoyl-[acp] => (3R)-3-Hydroxytetradecanoyl-[acyl-carrier protein]. (3R)-3-Hydroxytetradecanoyl-[acyl-carrier protein] + NADP+ <=> 3-Oxotetradecanoyl-[acp] + NADPH + H+ (R04566, EC 1.1.1.100). Catalysed by 3-oxoacyl-[acyl-carrier protein] reductase: fabG, EYS05_05080, EYS05_13010.
Step 23: (3R)-3-Hydroxytetradecanoyl-[acyl-carrier protein] => trans-Tetradec-2-enoyl-[acp]. (3R)-3-Hydroxytetradecanoyl-[acyl-carrier protein] <=> trans-Tetradec-2-enoyl-[acp] + H2O (R04568, EC 4.2.1.59). Catalysed by 3-hydroxyacyl-[acyl-carrier-protein] dehydratase: fabZ.
Step 24: trans-Tetradec-2-enoyl-[acp] => Tetradecanoyl-[acp]. Tetradecanoyl-[acp] + NAD+ <=> trans-Tetradec-2-enoyl-[acp] + NADH + H+ (R04966, EC 1.3.1.9). Catalysed by enoyl-[acyl-carrier protein] reductase II: fabK.
Step 25: Tetradecanoyl-[acp] + Malonyl-[acyl-carrier protein] => 3-Oxohexadecanoyl-[acp]. Tetradecanoyl-[acp] + Malonyl-[acyl-carrier protein] <=> 3-Oxohexadecanoyl-[acp] + CO2 + Acyl-carrier protein (R04968, EC 2.3.1.179). Catalysed by 3-oxoacyl-[acyl-carrier-protein] synthase II: fabF.
Step 26: 3-Oxohexadecanoyl-[acp] => (3R)-3-Hydroxypalmitoyl-[acyl-carrier protein]. (3R)-3-Hydroxypalmitoyl-[acyl-carrier protein] + NADP+ <=> 3-Oxohexadecanoyl-[acp] + NADPH + H+ (R04543, EC 1.1.1.100). Catalysed by 3-oxoacyl-[acyl-carrier protein] reductase: fabG, EYS05_05080, EYS05_13010.
Step 27: (3R)-3-Hydroxypalmitoyl-[acyl-carrier protein] => trans-Hexadec-2-enoyl-[acp]. (3R)-3-Hydroxypalmitoyl-[acyl-carrier protein] <=> trans-Hexadec-2-enoyl-[acp] + H2O (R04544, EC 4.2.1.59). Catalysed by 3-hydroxyacyl-[acyl-carrier-protein] dehydratase: fabZ.
Step 28: trans-Hexadec-2-enoyl-[acp] => Hexadecanoyl-[acp]. Hexadecanoyl-[acp] + NAD+ <=> trans-Hexadec-2-enoyl-[acp] + NADH + H+ (R04969, EC 1.3.1.9). Catalysed by enoyl-[acyl-carrier protein] reductase II: fabK.

Fatty acid biosynthesis, initiation (module M00082, partly present)
Step 1: Acetyl-CoA => Malonyl-CoA. ATP + Acetyl-CoA + HCO3- <=> ADP + Orthophosphate + Malonyl-CoA (R00742, EC 6.4.1.2). Catalysed by acetyl-CoA carboxylase, biotin carboxylase subunit: EYS05_04185; acetyl-CoA carboxylase biotin carboxyl carrier protein: accB (EYS05_04195).
Step 2: Malonyl-CoA => Malonyl-[acyl-carrier protein]. Malonyl-CoA + Acyl-carrier protein <=> CoA + Malonyl-[acyl-carrier protein] (R01626, EC 2.3.1.39). Catalysed by [acyl-carrier-protein] S-malonyltransferase: fabD (EYS05_04210).
Step 3: From the substrate of step 1: Acetyl-CoA => Acetyl-[acyl-carrier protein]. Reaction R01624. No gene is listed for this step.
Step 4: Acetyl-[acyl-carrier protein] + Malonyl-[acyl-carrier protein] => Acetoacetyl-[acp]. Reaction R04355 (fabF), as in step 1 of module M00083.
  Alternative to steps 3-4: Acetyl-CoA + Malonyl-[acyl-carrier protein] => Acetoacetyl-[acp]. Acetyl-CoA + Malonyl-[acyl-carrier protein] <=> Acetoacetyl-[acp] + CoA + CO2 (R10707, EC 2.3.1.180). Catalysed by 3-oxoacyl-[acyl-carrier-protein] synthase III: EYS05_04220.

Further reactions
  Hexadecanoyl-[acp] => 3-Oxostearoyl-[acp]. Hexadecanoyl-[acp] + Malonyl-[acyl-carrier protein] <=> 3-Oxostearoyl-[acp] + Acyl-carrier protein + CO2 (R07762, EC 2.3.1.179). Catalysed by 3-oxoacyl-[acyl-carrier-protein] synthase II: fabF.
  3-Oxostearoyl-[acp] => (3R)-3-Hydroxyoctadecanoyl-[acyl-carrier protein]. 3-Oxostearoyl-[acp] + NADPH + H+ <=> (3R)-3-Hydroxyoctadecanoyl-[acyl-carrier protein] + NADP+ (R07763, EC 1.1.1.100). Catalysed by 3-oxoacyl-[acyl-carrier protein] reductase: fabG, EYS05_05080, EYS05_13010.
  (3R)-3-Hydroxyoctadecanoyl-[acyl-carrier protein] => (2E)-Octadecenoyl-[acp]. (3R)-3-Hydroxyoctadecanoyl-[acyl-carrier protein] <=> (2E)-Octadecenoyl-[acp] + H2O (R07764, EC 2.3.1.-, 4.2.1.-). Catalysed by 3-hydroxyacyl-[acyl-carrier-protein] dehydratase: fabZ.
  (2E)-Octadecenoyl-[acp] => Octadecanoyl-[acyl-carrier protein]. (2E)-Octadecenoyl-[acp] + NADH + H+ <=> Octadecanoyl-[acyl-carrier protein] + NAD+ (R07765, EC 1.3.1.9). Catalysed by enoyl-[acyl-carrier protein] reductase II: fabK.

Modules complete in this genome
  Fatty acid biosynthesis, elongation (M00083)
